Cardiolipin Biosynthesis CL(18:4(6Z,9Z,12Z,15Z)/20:5(5Z,8Z,11Z,14Z,17Z)/18:1(9Z)/14:0) (SMP0220300)

Organism: Homo sapiens
Category: Metabolic

Summary
Cardiolipin (CL) is an important component of the inner mitochondrial membrane where it constitutes about 20% of the total lipid composition. It is essential for the optimal function of numerous enzymes that are involved in mitochondrial energy metabolism (Wikipedia). Cardiolipin biosynthesis occurs mainly in the mitochondria, but there also exists an alternative synthesis route for CDP-diacylglycerol that takes place in the endoplasmic reticulum. This second route may supplement this pathway. All membrane-localized enzymes are coloured dark green in the image. First, dihydroxyacetone phosphate (or glycerone phosphate) from glycolysis is used by the cytosolic enzyme glycerol-3-phosphate dehydrogenase [NAD(+)] to synthesize sn-glycerol 3-phosphate. Second, the mitochondrial outer membrane enzyme glycerol-3-phosphate acyltransferase esterifies an acyl-group to the sn-1 position of sn-glycerol 3-phosphate to form 1-acyl-sn-glycerol 3-phosphate (lysophosphatidic acid or LPA). Third, the enzyme 1-acyl-sn-glycerol-3-phosphate acyltransferase converts LPA into phosphatidic acid (PA or 1,2-diacyl-sn-glycerol 3-phosphate) by esterifying an acyl-group to the sn-2 position of the glycerol backbone. PA is then transferred to the inner mitochondrial membrane to continue cardiolipin synthesis. Fourth, magnesium-dependent phosphatidate cytidylyltransferase catalyzes the conversion of PA into CDP-diacylglycerol. Fifth, CDP-diacylglycerol--glycerol-3-phosphate 3-phosphatidyltransferase synthesizes phosphatidylglycerophosphate (PGP). Sixth, phosphatidylglycerophosphatase and protein-tyrosine phosphatase dephosphorylates PGP to form phosphatidylglycerol (PG). Last, cardiolipin synthase catalyzes the synthesis of cardiolipin by transferring a phosphatidyl group from a second CDP-diacylglycerol to PG. It requires a divalent metal cation cofactor.

Reactions among these elements
1. Dihydroxyacetone phosphate + NADH => Glycerol 3-phosphate + NAD; catalyst: Glycerol-3-phosphate dehydrogenase [NAD(+)], cytoplasmic (GPD1)
2. Stearidonoyl-CoA + Glycerol 3-phosphate => Coenzyme A + LysoPA(18:4(6Z,9Z,12Z,15Z)/0:0); catalyst: Glycerol-3-phosphate acyltransferase (GPAM)
3. LysoPA(18:4(6Z,9Z,12Z,15Z)/0:0) + Eicosapentaenoyl-CoA => Coenzyme A + PA(18:4(6Z,9Z,12Z,15Z)/20:5(5Z,8Z,11Z,14Z,17Z)); catalyst: 1-Acyl-sn-glycerol-3-phosphate acyltransferase epsilon

Proteins
Glycerol-3-phosphate dehydrogenase [NAD(+)], cytoplasmic (GPD1, P21695); 1-Acyl-sn-glycerol-3-phosphate acyltransferase epsilon (AGPAT5, Q9NUQ2); Phosphatidate cytidylyltransferase 2 (CDS2, O95674); CDP-diacylglycerol--glycerol-3-phosphate 3-phosphatidyltransferase, mitochondrial (PGS1, Q32NB8); Phosphatidylglycerophosphatase and protein-tyrosine phosphatase 1 (PTPMT1, Q8WUK0); Cardiolipin synthase (CRLS1, Q9UJA2); Glycerol-3-phosphate acyltransferase

Genes in the diagram
GPAM

Metabolites
CDP-DG(18:1(9Z)/14:0); Coenzyme A; Cytidine monophosphate; Cytidine triphosphate; Dihydroxyacetone phosphate; Eicosapentaenoyl-CoA; Glycerol 3-phosphate; Hydrogen Ion; LysoPA(18:4(6Z,9Z,12Z,15Z)/0:0); NAD; NADH; PA(18:4(6Z,9Z,12Z,15Z)/20:5(5Z,8Z,11Z,14Z,17Z)); PG(16:0/16:0); Phosphate; Pyrophosphate; Stearidonoyl-CoA; Water

References
PMID 16678169, PMID 21173190, PMID 22409430, PMID 18238778, PMID 16460752, PMID 24549054, PMID 7772607, PMID 14702039, PMID 17974005